# Lysine degradation - Streptomyces sp. ICC4
KEGG pathway stic00310
Organism: Streptomyces sp. ICC4 (Prokaryotes > Bacteria > Actinomycetota > Streptomyces)
Derived from the reference map by orthology, which does not show that the pathway is active here.
Only part of this genome's gene assignments is listed here.
Class: Metabolism > Amino acid metabolism

## Lysine degradation, bacteria, L-lysine => glutarate => succinate/acetyl-CoA (module M00957, partly present)
1) L-Lysine => 5-Aminopentanamide. L-Lysine + Oxygen <=> 5-Aminopentanamide + CO2 + H2O (R00449, EC 1.13.12.2). Catalysed by lysine 2-monooxygenase: DRB89_14875.
2) 5-Aminopentanamide => 5-Aminopentanoate. 5-Aminopentanamide + H2O <=> 5-Aminopentanoate + Ammonia (R02273, EC 3.5.1.30). Catalysed by 5-aminopentanamidase: DRB89_26665.
3) 5-Aminopentanoate <=> 5-Oxopentanoate. 5-Aminopentanoate + 2-Oxoglutarate <=> 5-Oxopentanoate + L-Glutamate (R02274, EC 2.6.1.48). Catalysed by 4-aminobutyrate aminotransferase / (S)-3-amino-2-methylpropionate transaminase / 5-aminovalerate transaminase: gabT (DRB89_06770).
4) 5-Oxopentanoate <=> Glutarate. 5-Oxopentanoate + NAD+ + H2O <=> Glutarate + NADH + H+ (R02401, EC 1.2.1.20). Catalysed by succinate-semialdehyde dehydrogenase / glutarate-semialdehyde dehydrogenase: gabD2 (DRB89_25510).
5) Glutarate + 2-Oxoglutarate => (S)-2-Hydroxyglutarate + Succinate. Reaction R12216.
6) (S)-2-Hydroxyglutarate => 2-Oxoglutarate. (S)-2-Hydroxyglutarate + Quinone <=> 2-Oxoglutarate + Hydroquinone (R12217, EC 1.1.5.13). Catalysed by (S)-2-hydroxyglutarate dehydrogenase: DRB89_16155.
7) From the product of step 4: Glutarate => Glutaryl-CoA. Reaction R13035.
8) Glutaryl-CoA => Crotonoyl-CoA. Glutaryl-CoA + Electron-transferring flavoprotein <=> Crotonoyl-CoA + Reduced electron-transferring flavoprotein + CO2 (R02488, EC 1.3.8.6). Catalysed by glutaryl-CoA dehydrogenase: DRB89_17505.
9) Crotonoyl-CoA => (S)-3-Hydroxybutanoyl-CoA. (S)-3-Hydroxybutanoyl-CoA <=> Crotonoyl-CoA + H2O (R03026, EC 4.2.1.17). Catalysed by enoyl-CoA hydratase: DRB89_23795; 3-hydroxyacyl-CoA dehydrogenase / enoyl-CoA hydratase / 3-hydroxybutyryl-CoA epimerase: DRB89_25075.
10) (S)-3-Hydroxybutanoyl-CoA <=> Acetoacetyl-CoA. (S)-3-Hydroxybutanoyl-CoA + NAD+ <=> Acetoacetyl-CoA + NADH + H+ (R01975, EC 1.1.1.35). Catalysed by 3-hydroxyacyl-CoA dehydrogenase / enoyl-CoA hydratase / 3-hydroxybutyryl-CoA epimerase: DRB89_25075.
11) Acetoacetyl-CoA => Acetyl-CoA. 2 Acetyl-CoA <=> CoA + Acetoacetyl-CoA (R00238, EC 2.3.1.9). Catalysed by acetyl-CoA C-acetyltransferase: DRB89_01365, DRB89_07530, DRB89_10305, DRB89_25070.

## Further reactions
* L-Lysine <=> D-Lysine (R00460, EC 5.1.1.10). Catalysed by amino-acid racemase: DRB89_04765.
* Enzyme N6-(dihydrolipoyl)lysine => Enzyme N6-(lipoyl)lysine. Enzyme N6-(dihydrolipoyl)lysine + NAD+ <=> Enzyme N6-(lipoyl)lysine + NADH + H+ (R07618, EC 1.8.1.4). Catalysed by dihydrolipoyl dehydrogenase: lpdA (DRB89_10625).
* 4-Trimethylammoniobutanal => 4-Trimethylammoniobutanoate. 4-Trimethylammoniobutanal + NAD+ + H2O <=> 4-Trimethylammoniobutanoate + NADH + H+ (R03283, EC 1.2.1.3). Catalysed by aldehyde dehydrogenase (NAD+): DRB89_20115, DRB89_21565, DRB89_25940, DRB89_35360, DRB89_39040.
* 4-Trimethylammoniobutanoate => Carnitine. 4-Trimethylammoniobutanoate + 2-Oxoglutarate + Oxygen <=> Carnitine + Succinate + CO2 (R02397, EC 1.14.11.1). Catalysed by gamma-butyrobetaine dioxygenase: DRB89_34510.
